Cardiolipin Biosynthesis CL(10:0/11:0/i-12:0/i-19:0) (SMP0176253, PW177945)

Organism: Homo sapiens
Category: Metabolic

Description:
Cardiolipin (CL) is an important component of the inner mitochondrial membrane where it constitutes about 20% of the total lipid composition. It is essential for the optimal function of numerous enzymes that are involved in mitochondrial energy metabolism (Wikipedia). Cardiolipin biosynthesis occurs mainly in the mitochondria, but there also exists an alternative synthesis route for CDP-diacylglycerol that takes place in the endoplasmic reticulum. This second route may supplement this pathway. All membrane-localized enzymes are coloured dark green in the image. First, dihydroxyacetone phosphate (or glycerone phosphate) from glycolysis is used by the cytosolic enzyme glycerol-3-phosphate dehydrogenase [NAD(+)] to synthesize sn-glycerol 3-phosphate. Second, the mitochondrial outer membrane enzyme glycerol-3-phosphate acyltransferase esterifies an acyl-group to the sn-1 position of sn-glycerol 3-phosphate to form 1-acyl-sn-glycerol 3-phosphate (lysophosphatidic acid or LPA). Third, the enzyme 1-acyl-sn-glycerol-3-phosphate acyltransferase converts LPA into phosphatidic acid (PA or 1,2-diacyl-sn-glycerol 3-phosphate) by esterifying an acyl-group to the sn-2 position of the glycerol backbone. PA is then transferred to the inner mitochondrial membrane to continue cardiolipin synthesis. Fourth, magnesium-dependent phosphatidate cytidylyltransferase catalyzes the conversion of PA into CDP-diacylglycerol. Fifth, CDP-diacylglycerol--glycerol-3-phosphate 3-phosphatidyltransferase synthesizes phosphatidylglycerophosphate (PGP). Sixth, phosphatidylglycerophosphatase and protein-tyrosine phosphatase dephosphorylates PGP to form phosphatidylglycerol (PG). Last, cardiolipin synthase catalyzes the synthesis of cardiolipin by transferring a phosphatidyl group from a second CDP-diacylglycerol to PG. It requires a divalent metal cation cofactor.

Proteins:
Glycerol-3-phosphate dehydrogenase [NAD(+)], cytoplasmic (GPD1, P21695); 1-Acyl-sn-glycerol-3-phosphate acyltransferase epsilon (AGPAT5, Q9NUQ2); Phosphatidate cytidylyltransferase 2 (CDS2, O95674); CDP-diacylglycerol--glycerol-3-phosphate 3-phosphatidyltransferase, mitochondrial (PGS1, Q32NB8); Phosphatidylglycerophosphatase and protein-tyrosine phosphatase 1 (PTPMT1, Q8WUK0); Cardiolipin synthase (CRLS1, Q9UJA2); Glycerol-3-phosphate acyltransferase

Genes in the diagram:
GPAM

Metabolites:
CDP-DG(i-12:0/i-19:0); Coenzyme A; Cytidine monophosphate; Cytidine triphosphate; Decanoyl-CoA; Dihydroxyacetone phosphate; Glycerol 3-phosphate; Hydrogen Ion; LysoPA(10:0/0:0); NAD; NADH; PG(16:0/16:0); Phosphate; Pyrophosphate; Undecanoyl-CoA; Water

Reactions among these elements:
1. Dihydroxyacetone phosphate + NADH => Glycerol 3-phosphate + NAD; enzyme: Glycerol-3-phosphate dehydrogenase [NAD(+)], cytoplasmic (GPD1)
2. Decanoyl-CoA + Glycerol 3-phosphate => Coenzyme A + LysoPA(10:0/0:0); enzyme: Glycerol-3-phosphate acyltransferase (GPAM), glycerol-3-phosphate acyltransferase

References:
PMID 16678169, PMID 21173190, PMID 22409430, PMID 16460752, PMID 24549054, PMID 7772607, PMID 14702039, PMID 17974005